Tryptophan metabolism in Listeria monocytogenes SLCC 2378
Subsystem of AGORA 1.03 Listeria monocytogenes SLCC 2378, a genome-scale metabolic model of Listeria monocytogenes SLCC 2378. It holds 10 reactions and 10 genes.

reaction | equation | compartment | EC | gene rule | PMID
Acetyl Coenzyme A C-Acetyltransferase | 2 Acetyl-CoA <=> Acetoacetyl-CoA + CoA | cytosol | 2.3.1.9 | 879088.6.peg.1435 or 879088.6.peg.1435 | -
anthranilate synthase | chorismate + L-glutamine => anthranilate + L-glutamate(1-) + H+ + pyruvate | cytosol | 4.1.3.27 | 879088.6.peg.1653 and 879088.6.peg.1654 | -
anthranilate phosphoribosyltransferase | anthranilate + 5-Phospho-alpha-D-ribose 1-diphosphate => Diphosphate + N-(5-Phospho-D-ribosyl)anthranilate | cytosol | 2.4.2.18 | 879088.6.peg.1652 | -
phosphoribosylanthranilate isomerase | N-(5-Phospho-D-ribosyl)anthranilate <=> 1-(2-Carboxyphenylamino)-1-deoxy-D-ribulose 5-phosphate | cytosol | 5.3.1.24 | 879088.3.peg.1650 | -
indole-3-glycerol-phosphate synthase | 1-(2-Carboxyphenylamino)-1-deoxy-D-ribulose 5-phosphate + H+ => C-(3-Indolyl)-glycerol 3-phosphate + CO2 + H2O | cytosol | 4.1.1.48 | 879088.6.peg.1651 | -
tryptophan synthase (indoleglycerol phosphate) | C-(3-Indolyl)-glycerol 3-phosphate + L-serine => Glyceraldehyde 3-phosphate + H2O + L-tryptophan | cytosol | 4.2.1.20 | 879088.6.peg.1648 and 879088.6.peg.1649 | -
tryptophan transaminase | 2-Oxoglutarate + L-tryptophan <=> L-glutamate(1-) + Indolepyruvate | cytosol | 2.6.1.27 | 879088.3.peg.1950 or 879088.3.peg.2378 | -
tryptophan synthase (indoleglycerol phosphate) | C-(3-Indolyl)-glycerol 3-phosphate => Glyceraldehyde 3-phosphate + Indole | cytosol | 4.1.2.8, 4.2.1.20 | 879088.6.peg.1648 and 879088.6.peg.1649 | -
tryptophan synthase (indole) | Indole + L-serine => H2O + L-tryptophan | cytosol | 4.2.1.122, 4.2.1.20 | 879088.6.peg.1648 and 879088.6.peg.1649 | -
anthranilate synthase 2 | chorismate + Ammonium => anthranilate + H2O + H+ + pyruvate | cytosol | 4.1.3.27 | 879088.6.peg.1653 and 879088.6.peg.1654 | -